reductive TCA cycle I in Streptococcus vestibularis ATCC 49124
Subsystem of Generated by homology with MetaCyc database (JunGeng/Microbiota-D3), a genome-scale metabolic model of Streptococcus vestibularis ATCC 49124. It holds 3 reactions and 2 genes.

1. citrate hydro-lyase;citrate dehydratase;citrate hydro-lyase (cis-aconitate-forming);aconitase;aconitate hydratase;Cytoplasmic aconitate hydratase (ACONITATEDEHYDR-RXN)
   citrate <=> cis-aconitate + H2O  (system)
   Genes: WP_003096897.1
   Rhea 10231; KEGG R01325

2. D-threo-isocitrate hydro-lyase (cis-aconitate-forming);aconitate hydratase;aconitase (ACONITATEHYDR-RXN)
   cis-aconitate + H2O <=> D-threo-isocitrate  (system)
   Genes: WP_003096897.1
   Rhea 22147; KEGG R01900

3. phosphoenolpyruvate carboxylase (PEPCARBOX-RXN), EC 4.1.1.31
   hydrogencarbonate + phosphoenolpyruvate => oxaloacetate + phosphate  (system)
   Genes: WP_003094056.1
   KEGG R00345

Genes: WP_003096897.1, WP_003094056.1